One subsystem of AGORA2 Ureaplasma urealyticum serovar 9 str ATCC 33175, a genome-scale metabolic model of Ureaplasma urealyticum serovar 9 str ATCC 33175, version 2.01: 10 reactions and 10 genes.

1. NAD Kinase, EC 2.7.1.23
   ATP + NAD+ -> ADP + H+ + NADP+  (cytosol)
   Genes: UUR9_RS02200

2. NAD kinase (dTTP), EC 2.7.1.23
   dTTP + NAD+ -> dTDP + H+ + NADP+  (cytosol)
   Genes: UUR9_RS02200

3. nicotinamide-nucleotide adenylyltransferase, EC 2.7.7.1, 2.7.7.18
   ATP + H+ + NMN -> NAD+ + Diphosphate  (cytosol)
   Genes: WP_004026818.1 or UUR9_RS00835

4. NMN phosphatase, EC 3.1.3.2
   ADP + H+ + NMN -> ATP + N-Ribosylnicotinamide  (cytosol)
   Genes: UUR9_RS03815

5. Purine-Nucleoside Phosphorylase, EC 2.4.2.-, 2.4.2.1
   phosphate + N-Ribosylnicotinamide <-> H+ + Nicotinamide + alpha-D-Ribose 1-phosphate  (cytosol)
   Genes: UUR9_RS01590 or WP_004026174.1

6. nucleotide phosphatase, EC 2.4.2.1
   H+ + Nicotinate + alpha-D-Ribose 1-phosphate <-> Nicotinate D-ribonucleoside + phosphate  (cytosol)
   Genes: UUR9_RS01590 or WP_004026174.1

7. NAD synthase (nh3), EC 6.3.1.5, 6.3.5.1
   ATP + Deamino-NAD+ + Ammonium -> AMP + H+ + NAD+ + Diphosphate  (cytosol)
   Genes: 550773.4.521.peg

8. NAPRTase, EC 2.4.2.11
   H+ + Nicotinate + 5-Phospho-alpha-D-ribose 1-diphosphate -> Nicotinate D-ribonucleotide + Diphosphate  (cytosol)
   Genes: UUR9_RS01565 or WP_004025729.1

9. Nicotinate-Nucleotide Adenylyltransferase, EC 2.7.7.1, 2.7.7.18
   ATP + H+ + Nicotinate D-ribonucleotide -> Deamino-NAD+ + Diphosphate  (cytosol)
   Genes: 550773.4.168_4.peg

10. Nicotinate-nucleotide dimethylbenzimidazole phosphoribosyltransferase, EC 2.4.2.21
   5,6-Dimethylbenzimidazole + Nicotinate D-ribonucleotide -> N1-(5-Phospho-alpha-D-ribosyl)-5,6-dimethylbenzimidazole + H+ + Nicotinate  (cytosol)

Genes: UUR9_RS02200, 550773.4.521.peg, UUR9_RS01565, WP_004025729.1, WP_004026818.1, UUR9_RS00835, UUR9_RS03815, 550773.4.168_4.peg, UUR9_RS01590, WP_004026174.1

Subsystem: NAD metabolism